One subsystem of Path2Models BMID000000140225, a genome-scale metabolic model of Xanthomonas axonopodis pv. citrumelo F1: 6 reactions and 8 genes.
The model assigns no subsystems; reactions are grouped by the KEGG pathway of their KEGG reaction, so a group may be only a fragment of its pathway. Arrows are two-way because the pipeline did not curate directions.

1. R03898, EC 4.2.1.35
   H2O + citraconate(2-) <=> D-erythro-3-methylmalate(2-)  (intracellular)
   Genes: XACM_3349 or XACM_3350

2. (2R,3S)-3-methylmalate:NAD+ oxidoreductase, EC 1.1.1.85, 1.1.1.n5
   NADH(2-) + CO(2) + 2-oxobutanoate <=> D-erythro-3-methylmalate(2-) + NAD(+)  (intracellular)
   Genes: XACM_3348

3. (R)-2-Methylmalate hydro-lyase, EC 4.2.1.35
   H2O + citraconate(2-) <=> D-citramalate(2-)  (intracellular)
   Genes: XACM_3349 or XACM_3350

4. pyruvate:pyruvate acetaldehydetransferase (decarboxylating), EC 2.2.1.6, 4.1.3.18
   H(+) + 2 pyruvate <=> CO(2) + 2-acetyllactate  (intracellular)
   Genes: XACM_3344 or XACM_3345

5. 4-hydroxy-4-methyl-2-oxoglutarate pyruvate-lyase (pyruvate-forming), EC 4.1.3.17
   2 pyruvate <=> 4-hydroxy-4-methyl-2-oxoglutarate(2-)  (intracellular)
   Genes: XACM_4025

6. Itaconate:CoA ligase (ADP-forming), EC 6.2.1.5
   CoA + itaconate(2-) + ATP <=> itaconyl-CoA(5-) + ADP + phosphate  (intracellular)
   Genes: XACM_3133 or XACM_3134

Genes: XACM_3349, XACM_3350, XACM_3348, XACM_3344, XACM_3345, XACM_4025, XACM_3133, XACM_3134

Subsystem: C5-Branched dibasic acid metabolism